One subsystem of Lactobacillus helveticus strain CAUH18 (Tjmoutinho/Lactobacillus), a genome-scale metabolic model of Lactobacillus helveticus: 9 reactions and 11 genes.
The model file names no subsystems; reactions are grouped by the subsystem or pathway that their identifiers have in BiGG, VMH, KEGG or MetaCyc, so a group may be only a fragment of its pathway.

- 2 Cytochrome c3+ + D-Lactate <=> Pyruvate + 2 H+ + 2 Cytochrome c2+ in the cytosol. (R)-Lactate:ferricytochrome-c 2-oxidoreductase (EC 1.1.2.4), encoded by 1587_._25_._peg_._1944 or 1587_._25_._peg_._84.
- O2 + Phosphate + Pyruvate + H+ => CO2 + H2O2 + Acetylphosphate in the cytosol. Pyruvate:oxygen 2-oxidoreductase (phosphorylating) (EC 1.2.3.3), encoded by 1587_._25_._peg_._516.
- PPi + Acetate <=> Phosphate + Acetylphosphate in the cytosol. diphosphate:acetate phosphotransferase (EC 2.7.2.12), encoded by 1587_._25_._peg_._960 or 1587_._25_._peg_._961.
- NAD + D-Lactate <=> NADH + Pyruvate + H+ in the cytosol. (R)-Lactate:NAD+ oxidoreductase (EC 1.1.1.28), encoded by (1587_._25_._peg_._1944 or 1587_._25_._peg_._84) or (1587_._25_._peg_._1944 or 1587_._25_._peg_._84).
- 2 Cytochrome c3+ + L-Lactate <=> Pyruvate + 2 H+ + 2 Cytochrome c2+ in the cytosol. (S)-Lactate:ferricytochrome-c 2-oxidoreductase (EC 1.1.2.3), encoded by 1587_._25_._peg_._1397 or 1587_._25_._peg_._291 or 1587_._25_._peg_._673.
- Phosphate + Oxaloacetate + H+ <=> H2O + CO2 + Phosphoenolpyruvate in the cytosol. phosphate:oxaloacetate carboxy-lyase (adding phosphate;phosphoenolpyruvate-forming) (EC 4.1.1.31), encoded by 1587_._25_._peg_._1114.
- Oxaloacetate + H+ => CO2 + Pyruvate in the cytosol. oxaloacetate carboxy-lyase (pyruvate-forming) (EC 1.1.1.38, 1.1.1.40, 4.1.1.112), encoded by 1587_._25_._peg_._1013.
- L-Lactate <=> Formate + Acetaldehyde in the cytosol. (S)-lactate acetaldehyde-lyase (formate-forming) (EC 4.1.2.36), encoded by 1587_._25_._peg_._417.
- H2O + NADP + 2-Oxopropanal => NADPH + Pyruvate + 2 H+ in the cytosol. 2-Oxopropanal:NADP+ oxidoreductase (EC 1.2.1.49), no gene assigned.

Genes: 1587_._25_._peg_._516, 1587_._25_._peg_._1944, 1587_._25_._peg_._84, 1587_._25_._peg_._1114, 1587_._25_._peg_._1013, 1587_._25_._peg_._1397, 1587_._25_._peg_._291, 1587_._25_._peg_._673, 1587_._25_._peg_._960, 1587_._25_._peg_._961, 1587_._25_._peg_._417

Subsystem: Pyruvate metabolism